Lachnobacterium_bovis_C6A12_[LacbovC6A12_FD]-draft (thh32/MiMiC2): capsaicin biosynthesis
Organism: Lachnobacterium bovis C6A12
33 reactions.

1. Butanoate:CoA ligase (AMP-forming), EC 6.2.1.3
   ATP + CoA + Butyrate -> PPi + H+ + AMP + Butyryl-CoA  (cytosol)

2. Palmitate:CoA ligase (AMP-forming), EC 6.2.1.3
   ATP + CoA + Palmitate -> PPi + H+ + AMP + Palmitoyl-CoA  (cytosol)

3. FACOAL140(ISO), EC 6.2.1.3
   ATP + CoA + fa1 -> PPi + AMP + fa1coa  (cytosol)

4. FACOAL150(anteiso), EC 6.2.1.3
   ATP + CoA + fa4 -> PPi + AMP + fa4coa  (cytosol)

5. FACOAL150(ISO), EC 6.2.1.3
   ATP + CoA + fa3 -> PPi + AMP + fa3coa  (cytosol)

6. FACOAL160(ISO), EC 6.2.1.3
   ATP + CoA + fa6 -> PPi + AMP + fa6coa  (cytosol)

7. FACOAL170(anteiso), EC 6.2.1.3
   ATP + CoA + fa12 -> PPi + AMP + fa12coa  (cytosol)

8. FACOAL170(ISO), EC 6.2.1.3
   ATP + CoA + fa11 -> PPi + AMP + fa11coa  (cytosol)

9. acyl-coenzyme A ligase, EC 6.2.1.3
   ATP + CoA + Myristic acid -> PPi + H+ + AMP + Myristoyl-CoA  (cytosol)

10. fatty-acid-CoA ligase (decanoate transport via vectoral Co-A coupling), EC 6.2.1.3
   ATP [cytosol] + CoA [cytosol] + H+ [extracellular space] + Decanoate [extracellular space] -> PPi [cytosol] + 2 H+ [cytosol] + AMP [cytosol] + Decanoyl-CoA [cytosol]

11. fatty-acid-CoA ligase (dodecanoate transport via vectoral Co-A coupling), EC 6.2.1.3
   ATP [cytosol] + CoA [cytosol] + H+ [extracellular space] + ddca [extracellular space] -> PPi [cytosol] + 2 H+ [cytosol] + AMP [cytosol] + Lauroyl-CoA [cytosol]

12. fatty-acid-CoA ligase (tetradecanoate transport via vectoral Co-A coupling), EC 6.2.1.3
   ATP [cytosol] + CoA [cytosol] + H+ [extracellular space] + Myristic acid [extracellular space] -> PPi [cytosol] + 2 H+ [cytosol] + AMP [cytosol] + Myristoyl-CoA [cytosol]

13. fatty-acid-CoA ligase (tetradecenoate transport via vectoral Co-A coupling), EC 6.2.1.3
   ATP [cytosol] + CoA [cytosol] + H+ [extracellular space] + tetradecenoate [extracellular space] -> PPi [cytosol] + H+ [cytosol] + AMP [cytosol] + Tetradecenoyl-CoA [cytosol]

14. fatty-acid-CoA ligase (hexadecanoate transport via vectoral Co-A coupling), EC 6.2.1.3
   ATP [cytosol] + CoA [cytosol] + H+ [extracellular space] + Palmitate [extracellular space] -> PPi [cytosol] + 2 H+ [cytosol] + AMP [cytosol] + Palmitoyl-CoA [cytosol]

15. fatty-acid-CoA ligase (hexadecenoate transport via vectoral Co-A coupling), EC 6.2.1.3
   ATP [cytosol] + CoA [cytosol] + H+ [extracellular space] + hexadecenoate [extracellular space] -> PPi [cytosol] + H+ [cytosol] + AMP [cytosol] + Hexadecenoyl-CoA [cytosol]

16. fatty-acid-CoA ligase (octadecanoate transport via vectoral Co-A coupling), EC 6.2.1.3
   ATP [cytosol] + CoA [cytosol] + H+ [extracellular space] + ocdca [extracellular space] -> PPi [cytosol] + 2 H+ [cytosol] + AMP [cytosol] + strcoa [cytosol]

17. fatty-acid-CoA ligase (octadecenoate transport via vectoral Co-A coupling), EC 6.2.1.3
   ATP [cytosol] + CoA [cytosol] + H+ [extracellular space] + octadecenoate [extracellular space] -> PPi [cytosol] + H+ [cytosol] + AMP [cytosol] + Octadecenoyl-CoA [cytosol]

18. fatty-acid-CoA ligase (hexanoate transport via vectoral Co-A coupling), EC 6.2.1.3
   ATP [cytosol] + CoA [cytosol] + H+ [extracellular space] + Hexanoate [extracellular space] -> PPi [cytosol] + 2 H+ [cytosol] + AMP [cytosol] + Hexanoyl-CoA [cytosol]

19. fatty-acid-CoA ligase (octanoate transport via vectoral Co-A coupling), EC 6.2.1.3
   ATP [cytosol] + CoA [cytosol] + H+ [extracellular space] + octanoate [extracellular space] -> PPi [cytosol] + 2 H+ [cytosol] + AMP [cytosol] + Octanoyl-CoA [cytosol]

20. octanoyl-CoA ligase, EC 6.2.1.3
   ATP + CoA + octanoate -> PPi + H+ + AMP + Octanoyl-CoA  (cytosol)

21. fatty-acid--CoA ligase (octadecynoate), EC 6.2.1.3
   ATP + CoA + octadecynoate -> PPi + AMP + Octadecynoyl-CoA  (cytosol)

22. acyl-coenzyme A ligase, EC 6.2.1.3
   ATP + CoA + ocdca -> PPi + H+ + AMP + strcoa  (cytosol)

23. acyl-coenzyme A ligase, EC 6.2.1.3
   ATP + CoA + ddca -> PPi + H+ + AMP + Lauroyl-CoA  (cytosol)

24. fatty-acid--CoA ligase (decanoate), peroxisomal, EC 6.2.1.3
   ATP + CoA + Decanoate -> PPi + H+ + AMP + Decanoyl-CoA  (cytosol)

25. fatty-acid--CoA ligase (Iso-C16:1), EC 6.2.1.3
   ATP + CoA + Fatty acid (Iso-C16:1) <-> PPi + H+ + AMP + Iso-C16:1 CoA  (cytosol)

26. fatty-acid--CoA ligase (anteiso-C17:1), EC 6.2.1.3
   ATP + CoA + Fatty acid (Anteiso-C17:1) <-> PPi + H+ + AMP + Anteiso-C17:1 CoA  (cytosol)

27. fatty-acid--CoA ligase (Iso-C17:1), EC 6.2.1.3
   ATP + CoA + Fatty acid (Iso-C17:1) <-> PPi + H+ + AMP + Iso-C17:1 CoA  (cytosol)

28. fatty-acid--CoA ligase (Iso-C14:0), EC 6.2.1.3
   ATP + CoA + fa1 -> PPi + AMP + Iso-C14:0 CoA  (cytosol)

29. fatty-acid--CoA ligase (anteiso-C15:0), EC 6.2.1.3
   ATP + CoA + fa4 -> PPi + AMP + Anteiso-C15:0 CoA  (cytosol)

30. fatty-acid--CoA ligase (Iso-C15:0), EC 6.2.1.3
   ATP + CoA + fa3 -> PPi + AMP + Iso-C15:0 CoA  (cytosol)

31. fatty-acid--CoA ligase (Iso-C16:0), EC 6.2.1.3
   ATP + CoA + fa6 -> PPi + AMP + Iso-C16:0 CoA  (cytosol)

32. fatty-acid--CoA ligase (Iso-C17:0), EC 6.2.1.3
   ATP + CoA + fa11 -> PPi + AMP + Iso-C17:0 CoA  (cytosol)

33. acyl coa transferase (c18:1(c9)), EC 6.2.1.3
   ATP + CoA + Oleate -> PPi + H+ + AMP + cis-octadec-9-enoyl-coa  (cytosol)